Cysteine Metabolism in an organism or community that the file does not name
Subsystem of SRR9274845.asm1 (Gibbons-Lab/2021_microbiome_course_data), a genome-scale metabolic model of an organism or community that the file does not name. It holds 16 reactions and 24 genes.
The model file names no subsystems; reactions are grouped by the subsystem or pathway that their identifiers have in BiGG, VMH, KEGG or MetaCyc, so a group may be only a fragment of its pathway.

- 3-Sulfino-L-alanine + 2-Oxoglutarate + H+ <=> 3-Sulfinopyruvate + L-Glutamate in the cytosol. 3-sulfino-alanine transaminase (irreversible) (EC 2.6.1.1), encoded by k141_107_21 or k141_57_49.
- Cys Gly + H2O => L-Cysteine + Glycine in the cytosol. Alanyl aminopeptidase (cys-gly) (EC 3.4.11.1, 3.4.11.2, 3.4.11.23, 3.4.13.-, 3.4.13.18), encoded by k141_112_76 or k141_115_45 or k141_27_91 or k141_77_32 or (k141_102_8 and k141_22_48).
- L-Cysteine + H2O => Hydrogen sulfide + Ammonium + Pyruvate in the cytosol. Cysteine Desulfhydrase (EC 4.4.1.1, 4.4.1.28, 4.4.1.8), encoded by k141_131_59 or k141_134_20 or k141_57_53.
- O-Acetyl-L-serine + Hydrogen sulfide => Acetate + L-Cysteine + H+ in the cytosol. Cysteine synthase (EC 2.5.1.47, 2.5.1.65), encoded by k141_123_47 or k141_134_20.
- 2-Oxoglutarate + L-Cysteine => L-Glutamate + Mercaptopyruvate in the cytosol. Cysteine transaminase (EC 2.6.1.1, 2.6.1.3), encoded by k141_107_21 or k141_57_49 or k141_91_8.
- O-Acetyl-L-serine + Hydrogen sulfide => Acetate + L-Cysteine + H+ in the cytosol. Cysteine synthase (EC 2.5.1.47, 2.5.1.65), encoded by k141_123_47.
- 3-Sulfino-L-alanine + 2-Oxoglutarate + H+ => 3-Sulfinopyruvate + L-Glutamate in the cytosol. ASPA2, encoded by k141_91_8.
- ATP + GTP + H2O + Sulfate => Adenosine 5'-phosphosulfate + GDP + Phosphate + Diphosphate in the cytosol. Sulfate adenyltransferase (EC 2.7.7.4), encoded by k141_123_58 and k141_123_59.
- Adenosine 5'-phosphosulfate + ATP => ADP + H+ + 3'-Phosphoadenylyl sulfate in the cytosol. Adenylyl-sulfate kinase (EC 2.7.1.25), encoded by k141_123_58 or k141_123_60 or (k141_123_58 and k141_123_59).
- 3'-Phosphoadenylyl sulfate + Reduced thioredoxin => 2 H+ + Adenosine 3',5'-bisphosphate + Sulfite + Oxidized thioredoxin in the cytosol. Phosphoadenylyl-sulfate reductase (thioredoxin) (EC 1.8.4.8), encoded by k141_112_116 or k141_77_29 or k141_80_88.
- H2O + Adenosine 3',5'-bisphosphate => AMP + Phosphate in the cytosol. 3',5'-bisphosphate nucleotidase (EC 3.1.3.7, 3.1.3.97), encoded by k141_123_62.
- 5 H+ + 3 Nicotinamide adenine dinucleotide phosphate - reduced + Sulfite => 3 H2O + Hydrogen sulfide + 3 Nicotinamide adenine dinucleotide phosphate in the cytosol. Sulfite reductase (NADPH2) (EC 1.8.1.2), encoded by k141_102_66 or k141_74_54.
- Acetyl-CoA + L-Serine <=> O-Acetyl-L-serine + Coenzyme A in the cytosol. Serine O-acetyltransferase (EC 2.3.1.30), encoded by k141_23_60 or k141_4_207.
- O-Acetyl-L-serine + Reduced thioredoxin + Thiosulfate => Acetate + L-Cysteine + H+ + Sulfite + Oxidized thioredoxin in the cytosol. Cysteine synthase  Thiosulfate (EC 2.5.1.47, 2.5.1.49, 4.2.99.8), encoded by k141_123_47 or k141_134_20.
- O-Acetyl-L-serine + Thiosulfate => Acetate + S-Sulfo-L-cysteine in the cytosol. O-acetyl-L-serine sulfhydrylase (EC 2.5.1.47), encoded by k141_123_47.
- 2 Reduced glutathione + S-Sulfo-L-cysteine => L-Cysteine + Oxidized glutathione + H+ + Sulfite in the cytosol. S-sulfo-L-cysteine sulfite lyase, no gene assigned.